AGORA2 Escherichia coli O157 H7 str EC536: Bile acid metabolism
Organism: Escherichia coli O157 H7 str EC536
3 reactions.

1. 7-alpha-hydroxysteroid dehydrogenase
   Cholate + Nicotinamide adenine dinucleotide <=> 3alpha,12alpha-Dihydroxy-7-oxo-5beta-cholanate + proton + Nicotinamide adenine dinucleotide - reduced  (cytosol)

2. 7-alpha hydroxysteroid dehydrogenase, NAD+ dependent, cholate specific, periplasmatic
   Cholate [periplasm] + Nicotinamide adenine dinucleotide [cytosol] <=> 3alpha,12alpha-Dihydroxy-7-oxo-5beta-cholanate [periplasm] + proton [cytosol] + Nicotinamide adenine dinucleotide - reduced [cytosol]

3. 7-alpha hydroxysteroid dehydrogenase, NAD+ dependent, chenodeoxycholate specific, periplasmatic
   chenodeoxycholate [periplasm] + Nicotinamide adenine dinucleotide [cytosol] <=> 7-Dehydrochenodeoxycholate [periplasm] + proton [cytosol] + Nicotinamide adenine dinucleotide - reduced [cytosol]